Transport, Inner Membrane in an organism or community that the file does not name (part 2 of 2)
Subsystem of SRR9275288.asm1 (Gibbons-Lab/2021_microbiome_course_data), a genome-scale metabolic model of an organism or community that the file does not name. It holds 186 reactions and 97 genes.
The model file names no subsystems; reactions are grouped by the subsystem or pathway that their identifiers have in BiGG, VMH, KEGG or MetaCyc, so a group may be only a fragment of its pathway.

- ATP [cytosol] + H2O [cytosol] + 1,2-dihexadecanoyl-sn-glycerol 3-phosphate [cytosol] -> ADP [cytosol] + H+ [cytosol] + 1,2-dihexadecanoyl-sn-glycerol 3-phosphate [periplasm] + Phosphate [cytosol]. Phosphatidate transport via ABC system (n-C16:0, periplasm), encoded by k141_5_44.
- ATP [cytosol] + H2O [cytosol] + 1,2-dihexadec-9-enoyl-sn-glycerol 3-phosphate [cytosol] -> ADP [cytosol] + H+ [cytosol] + 1,2-dihexadec-9-enoyl-sn-glycerol 3-phosphate [periplasm] + Phosphate [cytosol]. Phosphatidate transport via ABC system (n-C16:1, periplasm), encoded by k141_5_44.
- ATP [cytosol] + H2O [cytosol] + 1,2-dioctadecanoyl-sn-glycerol 3-phosphate [cytosol] -> ADP [cytosol] + H+ [cytosol] + 1,2-dioctadecanoyl-sn-glycerol 3-phosphate [periplasm] + Phosphate [cytosol]. Phosphatidate transport via ABC system (n-C18:0, periplasm), encoded by k141_5_44.
- ATP [cytosol] + H2O [cytosol] + 1,2-dioctadec-11-enoyl-sn-glycerol 3-phosphate [cytosol] -> ADP [cytosol] + H+ [cytosol] + 1,2-dioctadec-11-enoyl-sn-glycerol 3-phosphate [periplasm] + Phosphate [cytosol]. Phosphatidate transport via ABC system (n-C18:1, periplasm), encoded by k141_5_44.
- ATP [cytosol] + H2O [cytosol] + Phosphatidylethanolamine (didodecanoyl, n-C12:0) [cytosol] -> ADP [cytosol] + H+ [cytosol] + Phosphatidylethanolamine (didodecanoyl, n-C12:0) [periplasm] + Phosphate [cytosol]. Phosphatidylethanolamine transport via ABC system (n-C12:0, periplasm), encoded by k141_5_44.
- ATP [cytosol] + H2O [cytosol] + Phosphatidylethanolamine (ditetradecanoyl, n-C14:0) [cytosol] -> ADP [cytosol] + H+ [cytosol] + Phosphatidylethanolamine (ditetradecanoyl, n-C14:0) [periplasm] + Phosphate [cytosol]. Phosphatidylethanolamine transport via ABC system (n-C14:0, periplasm), encoded by k141_5_44.
- ATP [cytosol] + H2O [cytosol] + Phosphatidylethanolamine (ditetradec-7-enoyl, n-C14:1) [cytosol] -> ADP [cytosol] + H+ [cytosol] + Phosphatidylethanolamine (ditetradec-7-enoyl, n-C14:1) [periplasm] + Phosphate [cytosol]. Phosphatidylethanolamine transport via ABC system (n-C14:1, periplasm), encoded by k141_5_44.
- ATP [cytosol] + H2O [cytosol] + Phosphatidylethanolamine (dihexadecanoyl, n-C16:0) [cytosol] -> ADP [cytosol] + H+ [cytosol] + Phosphatidylethanolamine (dihexadecanoyl, n-C16:0) [periplasm] + Phosphate [cytosol]. Phosphatidylethanolamine transport via ABC system (n-C16:0, periplasm), encoded by k141_5_44.
- ATP [cytosol] + H2O [cytosol] + Phosphatidylethanolamine (dihexadec-9enoyl, n-C16:1) [cytosol] -> ADP [cytosol] + H+ [cytosol] + Phosphatidylethanolamine (dihexadec-9enoyl, n-C16:1) [periplasm] + Phosphate [cytosol]. Phosphatidylethanolamine transport via ABC system (n-C16:1, periplasm), encoded by k141_5_44.
- ATP [cytosol] + H2O [cytosol] + Phosphatidylethanolamine (dioctadecanoyl, n-C18:0) [cytosol] -> ADP [cytosol] + H+ [cytosol] + Phosphatidylethanolamine (dioctadecanoyl, n-C18:0) [periplasm] + Phosphate [cytosol]. Phosphatidylethanolamine transport via ABC system (n-C18:0, periplasm), encoded by k141_5_44.
- ATP [cytosol] + H2O [cytosol] + Phosphatidylethanolamine (dioctadec-11-enoyl, n-C18:1) [cytosol] -> ADP [cytosol] + H+ [cytosol] + Phosphatidylethanolamine (dioctadec-11-enoyl, n-C18:1) [periplasm] + Phosphate [cytosol]. Phosphatidylethanolamine transport via ABC system (n-C18:1, periplasm), encoded by k141_5_44.
- ATP [cytosol] + H2O [cytosol] + Phosphatidylglycerol (didodecanoyl, n-C12:0) [cytosol] -> ADP [cytosol] + H+ [cytosol] + Phosphatidylglycerol (didodecanoyl, n-C12:0) [periplasm] + Phosphate [cytosol]. Phosphatidylglycerol transport via ABC system (n-C12:0, periplasm), encoded by k141_5_44.
- ATP [cytosol] + H2O [cytosol] + Phosphatidylglycerol (ditetradecanoyl, n-C14:0) [cytosol] -> ADP [cytosol] + H+ [cytosol] + Phosphatidylglycerol (ditetradecanoyl, n-C14:0) [periplasm] + Phosphate [cytosol]. Phosphatidylglycerol transport via ABC system (n-C14:0, periplasm), encoded by k141_5_44.
- ATP [cytosol] + H2O [cytosol] + Phosphatidylglycerol (ditetradec-7-enoyl, n-C14:1) [cytosol] -> ADP [cytosol] + H+ [cytosol] + Phosphatidylglycerol (ditetradec-7-enoyl, n-C14:1) [periplasm] + Phosphate [cytosol]. Phosphatidylglycerol transport via ABC system (n-C14:1, periplasm), encoded by k141_5_44.
- ATP [cytosol] + H2O [cytosol] + Phosphatidylglycerol (dihexadecanoyl, n-C16:0) [cytosol] -> ADP [cytosol] + H+ [cytosol] + Phosphatidylglycerol (dihexadecanoyl, n-C16:0) [periplasm] + Phosphate [cytosol]. Phosphatidylglycerol transport via ABC system (n-C16:0, periplasm), encoded by k141_5_44.
- ATP [cytosol] + H2O [cytosol] + Phosphatidylglycerol (dihexadec-9-enoyl, n-C16:1) [cytosol] -> ADP [cytosol] + H+ [cytosol] + Phosphatidylglycerol (dihexadec-9-enoyl, n-C16:1) [periplasm] + Phosphate [cytosol]. Phosphatidylglycerol transport via ABC system (n-C16:1, periplasm), encoded by k141_5_44.
- ATP [cytosol] + H2O [cytosol] + Phosphatidylglycerol (dioctadecanoyl, n-C18:0) [cytosol] -> ADP [cytosol] + H+ [cytosol] + Phosphatidylglycerol (dioctadecanoyl, n-C18:0) [periplasm] + Phosphate [cytosol]. Phosphatidylglycerol transport via ABC system (n-C18:0, periplasm), encoded by k141_5_44.
- ATP [cytosol] + H2O [cytosol] + Phosphatidylglycerol (dioctadec-11-enoyl, n-C18:1) [cytosol] -> ADP [cytosol] + H+ [cytosol] + Phosphatidylglycerol (dioctadec-11-enoyl, n-C18:1) [periplasm] + Phosphate [cytosol]. Phosphatidylglycerol transport via ABC system (n-C18:1, periplasm), encoded by k141_5_44.
- ATP [cytosol] + H2O [cytosol] + Phosphatidylglycerophosphate (didodecanoyl, n-C12:0) [cytosol] -> ADP [cytosol] + H+ [cytosol] + Phosphatidylglycerophosphate (didodecanoyl, n-C12:0) [periplasm] + Phosphate [cytosol]. Phosphatidylglycerophosphate transport via ABC system (n-C12:0, periplasm), encoded by k141_5_44.
- ATP [cytosol] + H2O [cytosol] + Phosphatidylglycerophosphate (ditetradecanoyl, n-C14:0) [cytosol] -> ADP [cytosol] + H+ [cytosol] + Phosphatidylglycerophosphate (ditetradecanoyl, n-C14:0) [periplasm] + Phosphate [cytosol]. Phosphatidylglycerophosphate transport via ABC system (n-C14:0, periplasm), encoded by k141_5_44.
- ATP [cytosol] + H2O [cytosol] + Phosphatidylglycerophosphate (ditetradec-7-enoyl, n-C14:1) [cytosol] -> ADP [cytosol] + H+ [cytosol] + Phosphatidylglycerophosphate (ditetradec-7-enoyl, n-C14:1) [periplasm] + Phosphate [cytosol]. Phosphatidylglycerophosphate transport via ABC system (n-C14:1, periplasm), encoded by k141_5_44.
- ATP [cytosol] + H2O [cytosol] + Phosphatidylglycerophosphate (dihexadecanoyl, n-C16:0) [cytosol] -> ADP [cytosol] + H+ [cytosol] + Phosphatidylglycerophosphate (dihexadecanoyl, n-C16:0) [periplasm] + Phosphate [cytosol]. Phosphatidylglycerophosphate transport via ABC system (n-C16:0, periplasm), encoded by k141_5_44.
- ATP [cytosol] + H2O [cytosol] + Phosphatidylglycerophosphate (dihexadec-9-enoyl, n-C16:1) [cytosol] -> ADP [cytosol] + H+ [cytosol] + Phosphatidylglycerophosphate (dihexadec-9-enoyl, n-C16:1) [periplasm] + Phosphate [cytosol]. Phosphatidylglycerophosphate transport via ABC system (n-C16:1, periplasm), encoded by k141_5_44.
- ATP [cytosol] + H2O [cytosol] + Phosphatidylglycerophosphate (dioctadecanoyl, n-C18:0) [cytosol] -> ADP [cytosol] + H+ [cytosol] + Phosphatidylglycerophosphate (dioctadecanoyl, n-C18:0) [periplasm] + Phosphate [cytosol]. Phosphatidylglycerophosphate transport via ABC system (n-C18:0, periplasm), encoded by k141_5_44.
- ATP [cytosol] + H2O [cytosol] + Phosphatidylglycerophosphate (dioctadec-11-enoyl, n-C18:1) [cytosol] -> ADP [cytosol] + H+ [cytosol] + Phosphatidylglycerophosphate (dioctadec-11-enoyl, n-C18:1) [periplasm] + Phosphate [cytosol]. Phosphatidylglycerophosphate transport via ABC system (n-C18:1, periplasm), encoded by k141_5_44.
- Sodium [periplasm] + Propionate (n-C3:0) [periplasm] -> Sodium [cytosol] + Propionate (n-C3:0) [cytosol]. Na+/Propionate symporter (periplasm), encoded by k141_24_35.
- ATP [cytosol] + H2O [cytosol] + L-Proline [periplasm] -> ADP [cytosol] + H+ [cytosol] + Phosphate [cytosol] + L-Proline [cytosol]. L-proline transport via ABC system (periplasm), encoded by k141_23_166 or k141_5_7 or (k141_23_173 and k141_23_94 and k141_23_96) or (k141_23_232 and k141_24_78 and k141_24_79 and k141_24_80 and k141_24_81).
- H+ [periplasm] + L-Proline [periplasm] -> H+ [cytosol] + L-Proline [cytosol]. L-proline reversible transport via proton symport (periplasm), encoded by k141_24_96.
- Sodium [periplasm] + L-Proline [periplasm] -> Sodium [cytosol] + L-Proline [cytosol]. Na+/Proline-L symporter (periplasm), encoded by k141_24_35.
- ATP [cytosol] + H2O [cytosol] + Putrescine [periplasm] -> ADP [cytosol] + H+ [cytosol] + Phosphate [cytosol] + Putrescine [cytosol]. Putrescine transport via ABC system (periplasm) (EC 3.6.3.31), encoded by k141_19_68 or k141_21_11 or k141_23_209 or k141_31_14 or k141_39_45.
- H+ [periplasm] + Putrescine [periplasm] -> H+ [cytosol] + Putrescine [cytosol]. Putrescine transport in via proton symport, encoded by k141_23_184.
- Quinate [periplasm] <-> Quinate [cytosol]. Quinate transport (periplasm), no gene assigned.
- H+ [periplasm] + Quinate [periplasm] -> H+ [cytosol] + Quinate [cytosol]. Quinateproton symport transport, encoded by k141_24_92.
- 3 Hydroxy 4Z decenic acid [periplasm] <-> 3 Hydroxy 4Z decenic acid [cytosol]. R 3 Hydroxy acid transport diffusion C101   periplasm, no gene assigned.
- ATP [cytosol] + H2O [cytosol] + D-Ribose [periplasm] -> ADP [cytosol] + H+ [cytosol] + Phosphate [cytosol] + D-Ribose [cytosol]. D-ribose transport via ABC system (periplasm) (EC 3.6.3.17), encoded by k141_23_85 or (k141_23_83 and k141_23_85) or (k141_23_84 and k141_41_143) or (k141_23_83 and k141_23_84 and k141_23_86) or (k141_23_83 and k141_23_85 and k141_23_86) or (k141_23_84 and k141_23_85 and k141_23_86) or (k141_23_83 and k141_23_84 and k141_23_85 and k141_23_86).
- ATP [cytosol] + H2O [cytosol] + Salmochelin-S4 [cytosol] -> ADP [cytosol] + H+ [cytosol] + Phosphate [cytosol] + Salmochelin-S4 [periplasm]. Salmochelin S4 transport via ABC system periplasm, encoded by k141_5_43.
- Sodium [periplasm] + L-Serine [periplasm] -> Sodium [cytosol] + L-Serine [cytosol]. L-serine via sodium symport (periplasm), encoded by k141_23_198.
- H+ [periplasm] + Shikimate [periplasm] -> H+ [cytosol] + Shikimate [cytosol]. Shikimate transport in via proton symport (periplasm), encoded by k141_24_92.
- ATP [cytosol] + H2O [cytosol] + Sulfite [periplasm] -> ADP [cytosol] + H+ [cytosol] + Phosphate [cytosol] + Sulfite [cytosol]. Sulfite transport via ABC system (periplasm), encoded by k141_19_68 or (k141_39_287 and k141_5_15).
- Phosphoenolpyruvate [cytosol] + Sucrose [periplasm] -> Pyruvate [cytosol] + Sucrose 6-phosphate [cytosol]. Sucrose transport via PEP:Pyr  (periplasm), encoded by k141_32_6.
- ATP [cytosol] + H2O [cytosol] + L-Threonine [periplasm] -> ADP [cytosol] + H+ [cytosol] + Phosphate [cytosol] + L-Threonine [cytosol]. L-threonine transport via ABC system (periplasm), encoded by k141_23_228 and k141_23_229 and k141_23_230 and k141_23_231.
- Sodium [periplasm] + L-Threonine [periplasm] -> Sodium [cytosol] + L-Threonine [cytosol]. L-threonine  via sodium symport (periplasm), encoded by k141_23_198.
- 2 4 6 Trinitrotoluene [periplasm] -> 2 4 6 Trinitrotoluene [cytosol]. Trinitrotoluene transport via diffusion  periplasm to cytosol  irreversible, no gene assigned.
- H+ [periplasm] + Urate [periplasm] -> H+ [cytosol] + Urate [cytosol]. Uric acid transporter, encoded by k141_41_93.
- H+ [periplasm] + Uracil [periplasm] -> H+ [cytosol] + Uracil [cytosol]. Uracil transport in via proton symport (periplasm), encoded by k141_23_35 or k141_41_93.
- Urea [periplasm] <-> Urea [cytosol]. Urea transport via facilitate diffusion (periplasm), encoded by k141_21_29.
- H+ [periplasm] + Uridine [periplasm] -> H+ [cytosol] + Uridine [cytosol]. Uridine transport in via proton symport (periplasm), no gene assigned.
- ATP [cytosol] + H2O [cytosol] + L-Valine [periplasm] -> ADP [cytosol] + H+ [cytosol] + Phosphate [cytosol] + L-Valine [cytosol]. L-valine transport via ABC system (periplasm), encoded by (k141_23_173 and k141_23_94 and k141_23_96) or (k141_23_228 and k141_23_229 and k141_23_230 and k141_23_231).
- H+ [periplasm] + Xanthine [periplasm] -> H+ [cytosol] + Xanthine [cytosol]. Xanthine transport in via proton symport (periplasm), encoded by k141_23_35 or k141_41_93.
- Xanthine [periplasm] <-> Xanthine [cytosol]. Xanthine reversible transport (periplasm), no gene assigned.
- ATP [cytosol] + H2O [cytosol] + D-Xylose [periplasm] -> ADP [cytosol] + H+ [cytosol] + Phosphate [cytosol] + D-Xylose [cytosol]. D-xylose transport via ABC system (periplasm), encoded by k141_23_84 or (k141_23_84 and k141_39_58).
- H+ [periplasm] + D-Xylose [periplasm] -> H+ [cytosol] + D-Xylose [cytosol]. D-xylose transport in via proton symport (periplasm), encoded by k141_39_348.
- 4-Hydroxybenzoate [cytosol] + H+ [periplasm] -> 4-Hydroxybenzoate [periplasm] + H+ [cytosol]. 4-hydroxybenzoate transport out via antiporter, no gene assigned.
- 4-Hydroxybenzoate [periplasm] + H+ [periplasm] -> 4-Hydroxybenzoate [cytosol] + H+ [cytosol]. UHBZ1t LPAREN pp RPAREN, encoded by k141_39_234.
- ATP [cytosol] + H2O [cytosol] + (2R,4S)-2-methyl-2,3,3,4-tetrahydroxytetrahydrofuran [periplasm] -> ADP [cytosol] + H+ [cytosol] + (2R,4S)-2-methyl-2,3,3,4-tetrahydroxytetrahydrofuran [cytosol] + Phosphate [cytosol]. Autoinducer-2 ABC transporter, encoded by k141_23_83 and k141_24_81.
- (2R,4S)-2-methyl-2,3,3,4-tetrahydroxytetrahydrofuran [cytosol] -> (2R,4S)-2-methyl-2,3,3,4-tetrahydroxytetrahydrofuran [periplasm]. Quorum signal AI-2 exporter, no gene assigned.
- L-Alanine [periplasm] + ATP [cytosol] + H2O [cytosol] -> ADP [cytosol] + L-Alanine [cytosol] + H+ [cytosol] + Phosphate [cytosol]. L-alanine transport via ABC system (periplasm), encoded by (k141_23_228 and k141_23_229 and k141_23_230 and k141_23_231) or (k141_23_232 and k141_24_78 and k141_24_79 and k141_24_80 and k141_24_81).
- L-Alanine [cytosol] -> L-Alanine [periplasm]. L-alanine export via facilited diffusion, no gene assigned.
- L-Alanine [periplasm] + H+ [periplasm] -> L-Alanine [cytosol] + H+ [cytosol]. L-alanine transport in via proton symport (periplasm), encoded by k141_24_103.
- L-Arabinose [periplasm] + ATP [cytosol] + H2O [cytosol] -> ADP [cytosol] + L-Arabinose [cytosol] + H+ [cytosol] + Phosphate [cytosol]. L-arabinose transport via ABC system (periplasm) (EC 3.6.3.17), encoded by k141_23_85.
- L-Arabinose [cytosol] + H+ [periplasm] -> L-Arabinose [periplasm] + H+ [cytosol]. L-arabinose transport via proton antiport (periplasm), encoded by k141_39_294.
- L-Arabinose [periplasm] + H+ [periplasm] -> L-Arabinose [cytosol] + H+ [cytosol]. L-arabinose transport via proton symport (periplasm), encoded by k141_5_41.
- Cadmium [cytosol] + H+ [periplasm] + Potassium [periplasm] -> Cadmium [periplasm] + H+ [cytosol] + Potassium [cytosol]. Cadmium (Cd+2) transport out via proton antiport (periplasm), encoded by k141_39_279.
- Potassium [cytosol] + Ammonium [periplasm] -> Potassium [periplasm] + Ammonium [cytosol]. Ammonium transport out via K+ antiport (periplasm), encoded by k141_24_131.
- Co2+ [cytosol] + H+ [periplasm] + Potassium [periplasm] -> Co2+ [periplasm] + H+ [cytosol] + Potassium [cytosol]. Cobalt transport out via proton antiporter (periplasm), encoded by k141_39_279.
- H+ [periplasm] + Potassium [periplasm] + Nickel [cytosol] -> H+ [cytosol] + Potassium [cytosol] + Nickel [periplasm]. Nickel transport out via antiport (periplasm), encoded by k141_39_279.
- H+ [periplasm] + Potassium [periplasm] + Zinc [cytosol] -> H+ [cytosol] + Potassium [cytosol] + Zinc [periplasm]. Zinc transport out via antiport (periplasm), encoded by k141_39_279.
- ATP [cytosol] + Chromate [periplasm] + H2O [cytosol] -> ADP [cytosol] + Chromate [cytosol] + H+ [cytosol] + Phosphate [cytosol]. Chromate transport via ABC system (periplasm), encoded by k141_19_68 or (k141_39_287 and k141_5_15).
- Chromate [cytosol] + H+ [periplasm] -> Chromate [periplasm] + H+ [cytosol]. Chromate transport out via proton antiport (cytoplasm to periplasm), no gene assigned.
- ATP [cytosol] + L-Cysteine [cytosol] + H2O [cytosol] -> ADP [cytosol] + L-Cysteine [periplasm] + H+ [cytosol] + Phosphate [cytosol]. L-cysteine export via ABC system (cytoplasm to periplasm) (EC 3.6.3.21), encoded by k141_13_20 or k141_24_110 or (k141_13_20 and k141_43_46).
- ATP [cytosol] + L-Cysteine [periplasm] + H2O [cytosol] -> ADP [cytosol] + L-Cysteine [cytosol] + H+ [cytosol] + Phosphate [cytosol]. L-cysteine uptake via ABC system (periplasm) (EC 3.6.3.21), encoded by (k141_23_172 and k141_23_98) or (k141_23_171 and k141_23_172 and k141_23_98).
- D Arabinose [periplasm] + H+ [periplasm] -> D Arabinose [cytosol] + H+ [cytosol]. D-arabinose transport via proton symport (periplasm), encoded by k141_5_41.
- D Arabinose [cytosol] + H+ [periplasm] -> D Arabinose [periplasm] + H+ [cytosol]. D-arabinose transport via proton antiport (periplasm), no gene assigned.
- Glycine [periplasm] + H+ [periplasm] -> Glycine [cytosol] + H+ [cytosol]. Glycine transport in via proton symport (periplasm), encoded by k141_24_103.
- Glycine [cytosol] <-> Glycine [periplasm]. Glycine transport via facillitated diffusion, encoded by k141_21_29.
- ATP [cytosol] + Reduced glutathione [cytosol] + H2O [cytosol] -> ADP [cytosol] + Reduced glutathione [periplasm] + H+ [cytosol] + Phosphate [cytosol]. Glutathione export via ABC system (cytoplasm to periplasm), encoded by k141_13_20 or k141_24_110 or k141_5_44 or (k141_13_20 and k141_43_46).
- ATP [cytosol] + Reduced glutathione [periplasm] + H2O [cytosol] -> ADP [cytosol] + Reduced glutathione [cytosol] + H+ [cytosol] + Phosphate [cytosol]. Reduced glutathione via ABC system (periplasm), encoded by (k141_39_223 and k141_39_224 and k141_39_255) or (k141_39_223 and k141_39_224 and k141_39_225 and k141_39_255).
- H+ [periplasm] + Lactose [cytosol] -> H+ [cytosol] + Lactose [periplasm]. Lactose transport via proton aniport (periplasm), encoded by k141_39_294.
- H+ [periplasm] + Lactose [periplasm] -> H+ [cytosol] + Lactose [cytosol]. Lactose transport via proton symport (periplasm), encoded by k141_39_339.
- ATP [cytosol] + H2O [cytosol] + L-Lysine [periplasm] -> ADP [cytosol] + H+ [cytosol] + L-Lysine [cytosol] + Phosphate [cytosol]. L-lysine transport via ABC system (periplasm) (EC 3.6.3.21), encoded by k141_23_201 or (k141_23_174 and k141_23_96) or (k141_23_201 and k141_23_93) or (k141_23_201 and k141_23_98) or (k141_23_93 and k141_41_98) or (k141_23_95 and k141_41_98) or (k141_23_201 and k141_23_202 and k141_23_95) or (k141_23_171 and k141_23_172 and k141_23_174 and k141_23_93).
- H+ [periplasm] + L-Lysine [cytosol] -> H+ [cytosol] + L-Lysine [periplasm]. L-lysine transport out via proton antiport (cytoplasm to periplasm), no gene assigned.
- H+ [periplasm] + L-Lysine [periplasm] -> H+ [cytosol] + L-Lysine [cytosol]. L-lysine transport in via proton symport (periplasm), encoded by k141_21_76.
- H+ [periplasm] + Melibiose [periplasm] -> H+ [cytosol] + Melibiose [cytosol]. Melibiose transport in via symport (periplasm), encoded by k141_39_388.
- H+ [periplasm] + Melibiose [cytosol] -> H+ [cytosol] + Melibiose [periplasm]. Melibiose transport in via antiport (periplasm), encoded by k141_39_294.
- Manganese [cytosol] -> Manganese [periplasm]. Manganese transport in via permease (no H+), encoded by k141_21_58.
- H+ [periplasm] + Manganese [periplasm] -> H+ [cytosol] + Manganese [cytosol]. Manganese (Mn+2) transport in via proton symport (periplasm), encoded by k141_13_7 or k141_19_44.
- H+ [periplasm] + L-Phenylalanine [periplasm] -> H+ [cytosol] + L-Phenylalanine [cytosol]. L-phenylalanine reversible transport via proton symport (periplasm), encoded by k141_24_69 or k141_24_96.
- L-Phenylalanine [cytosol] -> L-Phenylalanine [periplasm]. L-phenylalanine transport out (periplasm), encoded by k141_24_69.
- ATP [cytosol] + H2O [cytosol] + Spermidine [periplasm] -> ADP [cytosol] + H+ [cytosol] + Phosphate [cytosol] + Spermidine [cytosol]. Spermidine transport via ABC system (periplasm) (EC 3.6.3.31), encoded by k141_19_68 or k141_31_14.
- H+ [periplasm] + Spermidine [cytosol] -> H+ [cytosol] + Spermidine [periplasm]. Spermidine transport out via proton antiport (periplasm), no gene assigned.
- H+ [periplasm] + L-Tryptophan [periplasm] -> H+ [cytosol] + L-Tryptophan [cytosol]. L-tryptophan reversible transport via proton symport (periplasm), encoded by k141_24_69 or k141_24_96.
- L-Tryptophan [cytosol] -> L-Tryptophan [periplasm]. L-tryptophan transport out (periplasm), encoded by k141_24_69.
- H+ [periplasm] + L-Tyrosine [periplasm] -> H+ [cytosol] + L-Tyrosine [cytosol]. L-tyrosine reversible transport via proton symport (periplasm), encoded by k141_24_69 or k141_24_96.
- L-Tyrosine [cytosol] -> L-Tyrosine [periplasm]. L-tyrosine transport out (periplasm), encoded by k141_24_69.